One subsystem of Path2Models BMID000000142336, a genome-scale metabolic model of Anaerobaculum mobile (strain ATCC BAA-54 / DSM 13181 / NGA): 7 reactions and 9 genes.
The model assigns no subsystems; reactions are grouped by the KEGG pathway of their KEGG reaction, so a group may be only a fragment of its pathway. Arrows are two-way because the pipeline did not curate directions.

1. D-Ribulose-5-phosphate 3-epimerase, EC 5.1.3.1
   D-xylulose 5-phosphate(2-) <=> D-ribulose 5-phosphate(2-)  (intracellular)
   Genes: Anamo_1783

2. UTP:alpha-D-glucose-1-phosphate uridylyltransferase, EC 2.7.7.9
   H(+) + diphosphate(3-) + UDP-D-glucose(2-) <=> H(+) + UTP (3-) + alpha-D-glucose 1-phosphate(2-)  (intracellular)
   Genes: Anamo_0670

3. D-mannonate hydro-lyase, EC 4.2.1.8
   H2O + 2-dehydro-3-deoxy-D-gluconate <=> D-mannonate  (intracellular)
   Genes: Anamo_1106

4. D-Mannonate:NAD+ 5-oxidoreductase, EC 1.1.1.57
   H(+) + NADH(2-) + D-fructuronate <=> D-mannonate + NAD(+)  (intracellular)
   Genes: Anamo_1107

5. UDP-glucose:NAD+ 6-oxidoreductase, EC 1.1.1.22
   H2O + UDP-D-glucose(2-) + 2 NAD(+) <=> 3 H(+) + 2 NADH(2-) + UDP-alpha-D-glucuronate(3-)  (intracellular)
   Genes: Anamo_1184

6. D-Altronate:NAD+ 3-oxidoreductase, EC 1.1.1.57, 1.1.1.58
   H(+) + NADH(2-) + D-Tagaturonate <=> D-altronate + NAD(+)  (intracellular)
   Genes: Anamo_1846

7. D-altronate hydro-lyase (2-dehydro-3-deoxy-D-gluconate-forming), EC 4.2.1.7
   H2O + 2-dehydro-3-deoxy-D-gluconate <=> D-altronate  (intracellular)
   Genes: Anamo_1325 or Anamo_1326 or Anamo_1847

Genes: Anamo_1783, Anamo_0670, Anamo_1184, Anamo_1107, Anamo_1106, Anamo_1325, Anamo_1326, Anamo_1847, Anamo_1846

Subsystem: Pentose and glucuronate interconversions